A KEGG organism pathway
Organism: Devosia sp. D6-9 (Prokaryotes > Bacteria > Alphaproteobacteria > Devosia)
Projected from a reference pathway through KEGG orthologs, so not all of it need apply to this organism.
Only part of this genome's gene assignments is listed here.

## Reactions
  gamma-L-Glutamyl-L-cysteine => Glutathione. ATP + gamma-L-Glutamyl-L-cysteine + Glycine <=> ADP + Orthophosphate + Glutathione (R00497, EC 6.3.2.3). Catalysed by glutathione synthase: gshB (GHV40_00500).
  5-Oxoproline => L-Glutamate. ATP + 5-Oxoproline + 2 H2O <=> ADP + Orthophosphate + L-Glutamate (R00251, EC 3.5.2.9). Catalysed by 5-oxoprolinase (ATP-hydrolysing) subunit A: pxpA (GHV40_11550).
  NADPH + Glutathione disulfide => NADP+ + Glutathione. 2 Glutathione + NADP+ <=> Glutathione disulfide + NADPH + H+ (R00115, EC 1.8.1.7). Catalysed by glutathione reductase (NADPH): gorA (GHV40_15555).
  Cys-Gly => Glycine + L-Cysteine. Cys-Gly + H2O <=> L-Cysteine + Glycine (R00899, EC 3.4.11.2). Catalysed by aminopeptidase N: pepN (GHV40_15715).
  R-S-Cysteinylglycine => S-Substituted L-cysteine + Glycine. R-S-Cysteinylglycine + H2O <=> S-Substituted L-cysteine + Glycine (R04951, EC 3.4.11.2). Catalysed by aminopeptidase N: pepN.
  NADP+ => NADPH. Isocitrate + NADP+ <=> 2-Oxoglutarate + CO2 + NADPH + H+ (R00267, EC 1.1.1.42). Catalysed by isocitrate dehydrogenase: GHV40_08455.
  NADP+ => NADPH. 6-Phospho-D-gluconate + NADP+ <=> D-Ribulose 5-phosphate + CO2 + NADPH + H+ (R01528, EC 1.1.1.44). Catalysed by 6-phosphogluconate dehydrogenase: gndA (GHV40_08715).
  NADP+ => NADPH. beta-D-Glucose 6-phosphate + NADP+ <=> D-Glucono-1,5-lactone 6-phosphate + NADPH + H+ (R02736, EC 1.1.1.363, 1.1.1.49). Catalysed by glucose-6-phosphate 1-dehydrogenase: zwf (GHV40_21395).

This pathway is Glutathione metabolism - Devosia sp. D6-9.
KEGG pathway devd00480
Class: Metabolism > Metabolism of other amino acids
